Glycine, serine and threonine metabolism in an organism or community that the file does not name
Subsystem of MEint3864 (celawson87/reverseEcology), a genome-scale metabolic model of an organism or community that the file does not name. It holds 13 reactions and 15 genes.
The model file names no subsystems; reactions are grouped by the subsystem or pathway that their identifiers have in BiGG, VMH, KEGG or MetaCyc, so a group may be only a fragment of its pathway.

1. L-Homoserine:NADP+ oxidoreductase (rxn01302_c), EC 1.1.1.3
   NADP + L-Homoserine <-> NADPH + L-Aspartate4-semialdehyde  (cytosol)
   Genes: MEint3864_CDS_1279

2. L-Homoserine:NAD+ oxidoreductase (rxn01301_c), EC 1.1.1.3
   NAD + L-Homoserine <-> NADH + L-Aspartate4-semialdehyde  (cytosol)
   Genes: MEint3864_CDS_1279

3. 3-Phospho-D-glycerate:NAD+ 2-oxidoreductase (rxn01101_c), EC 1.1.1.95
   NAD + 3-Phosphoglycerate <-> NADH + 3-Phosphonooxypyruvate  (cytosol)
   Genes: MEint3864_CDS_1585 or MEint3864_CDS_1222

4. 3-Phosphoserine:2-oxoglutarate aminotransferase (rxn02914_c), EC 2.6.1.52
   2-Oxoglutarate + phosphoserine <-> L-Glutamate + 3-Phosphonooxypyruvate  (cytosol)
   Genes: MEint3864_CDS_1489

5. ATP:L-homoserine O-phosphotransferase (rxn01300_c), EC 2.7.1.39
   ATP + L-Homoserine <-> ADP + O-Phospho-L-homoserine  (cytosol)
   Genes: MEint3864_CDS_1277

6. O-Phospho-L-homoserine phospho-lyase (adding water) (rxn01069_c), EC 4.2.3.1, 4.2.99.2
   O-Phospho-L-homoserine -> L-Threonine  (cytosol)
   Genes: MEint3864_CDS_1278

7. L-Threonine acetaldehyde-lyase (rxn00541_c), EC 4.1.2.5
   L-Threonine <-> Glycine + Acetaldehyde  (cytosol)
   Genes: MEint3864_CDS_830 or MEint3864_CDS_1117

8. glycine:lipoylprotein oxidoreductase (decarboxylating and (rxn06377_c), EC 1.4.4.2
   Glycine + Lipoylprotein -> S-Aminomethyldihydrolipoylprotein  (cytosol)
   Genes: MEint3864_CDS_1561

9. S-aminomethyldihydrolipoylprotein:(6S)-tetrahydrofolate (rxn06600_c), EC 2.1.2.10
   Tetrahydrofolate + S-Aminomethyldihydrolipoylprotein -> 5-10-Methylenetetrahydrofolate + Dihydrolipolprotein  (cytosol)
   Genes: unknown gene and MEint3864_CDS_1341

10. 5,10-Methylenetetrahydrofolate:glycine hydroxymethyltransferase (rxn00692_c), EC 2.1.2.1
   Glycine + 5-10-Methylenetetrahydrofolate <-> L-Serine + Tetrahydrofolate  (cytosol)
   Genes: MEint3864_CDS_1271

11. L-Serine hydro-lyase (adding indoleglycerol-phosphate) (rxn01964_c), EC 4.2.1.20
   L-Serine + Indoleglycerol phosphate -> L-Tryptophan + Glyceraldehyde3-phosphate  (cytosol)
   Genes: MEint3864_CDS_1378 and MEint3864_CDS_1379

12. dihydrolipoylprotein:NAD+ oxidoreductase (rxn06493_c), EC 1.8.1.4
   NAD + Dihydrolipolprotein <-> NADH + Lipoylprotein  (cytosol)
   Genes: unknown gene and MEint3864_CDS_1561

13. L-O-Phosphoserine phosphohydrolase (rxn00420_c), EC 3.1.3.3
   phosphoserine -> L-Serine  (cytosol)
   Genes: MEint3864_CDS_1466 or MEint3864_CDS_1025

Genes: MEint3864_CDS_830, MEint3864_CDS_1117, MEint3864_CDS_1279, MEint3864_CDS_1585, MEint3864_CDS_1222, MEint3864_CDS_1561, MEint3864_CDS_1278, MEint3864_CDS_1378, MEint3864_CDS_1379, MEint3864_CDS_1489, MEint3864_CDS_1277, MEint3864_CDS_1271, MEint3864_CDS_1341, MEint3864_CDS_1466, MEint3864_CDS_1025